One subsystem of AGORA2 Salmonella enterica subsp enterica serovar Typhimurium str STm10, a genome-scale metabolic model of Salmonella enterica subsp enterica serovar Typhimurium str STm10, version 2.01: 19 reactions and 13 genes.

reaction | equation | compartment | EC | gene rule | PMID
8-amino-7-oxononanoate synthase | L-alanine + H+ + Pimeloyl-CoA <-> 8-Amino-7-oxononanoate + CO2 + CoA | cytosol | 2.3.1.47 | - | -
adenosylmethionine-8-amino-7-oxononanoate transaminase | 8-Amino-7-oxononanoate + S-Adenosyl-L-methionine <-> S-Adenosyl-4-methylthio-2-oxobutanoate + 7,8-Diaminononanoate | cytosol | 2.6.1.62 | 1218150.3.778.peg | -
dethiobiotin synthase | ATP + CO2 + 7,8-Diaminononanoate -> ADP + Dethiobiotin + 3 H+ + phosphate | cytosol | 6.3.3.3 | 1218150.3.1451.peg or 1218150.3.782.peg | -
Biotin synthase | S-Adenosyl-L-methionine + Dethiobiotin + Sulfur -> Biotin + 5-Deoxyadenosine + H+ + L-methionine | cytosol | 2.8.1.6 | 1218150.3.779.peg | -
Biotin-amide amidohydrolase | Biotin amide + H2O <-> Biotin + Ammonium | cytosol | - | WP_000800210.1 or B578_RS47455 | -
Biotin sulfoxide reductase | d-biotin d-sulfoxide + H+ + NADH -> Biotin + H2O + NAD+ | cytosol | 1.-.-.- | WP_000148453.1 or B578_RS43925 | -
Biotin sulfoxide reductase | d-biotin d-sulfoxide + H+ + NADPH -> Biotin + H2O + NADP+ | cytosol | 1.-.-.- | WP_000148453.1 or B578_RS43925 | -
biotin-carboxyl-carrier-protein:carbon-dioxide ligase (ADP-forming) | Holocarboxylase (biotin covalent bound to Lys residue of apoC) + ATP + Bicarbonate -> ADP + Carboxybiotin-carboxyl-carrier protein + H+ + phosphate | cytosol | - | (unknown gene and B578_RS29405 and B578_RS40270 and B578_RS29410) or WP_000815603.1 | -
Biotinidase (Biotin) | Biocytin + H2O -> Biotin + L-lysine | cytosol | 3.5.1.12 | WP_000800210.1 or B578_RS47455 | -
Malonyl-CoA methyltransferase BioC | S-Adenosyl-L-methionine + Malonyl-CoA -> S-Adenosyl-L-homocysteine + Malonyl-CoA methyl ester | cytosol | 2.1.1.197 | - | -
Malonyl-CoA condensation catalyzed by FabH | H+ + Malonyl-[acyl-carrier protein] + Malonyl-CoA methyl ester -> 3-ketoglutaryl-ACP methyl ester + CO2 + CoA | cytosol | - | - | -
3-ketoacyl-ACP-reductase (FabG) | 3-ketoglutaryl-ACP methyl ester + H+ + NADPH -> 3-hydroxyglutaryl-ACP methyl ester + NADP+ | cytosol | - | - | -
3-hydroxyacyl-ACP-dehydratase (FabZ) | 3-hydroxyglutaryl-ACP methyl ester -> Enoylglutaryl-ACP methyl ester + H2O | cytosol | - | - | -
Enoyl-ACP-reductase (FabI) | Enoylglutaryl-ACP methyl ester + H+ + NADPH -> Glutaryl-ACP methyl ester + NADP+ | cytosol | - | - | -
Glutaryl-ACP condensation catalyzed by FabB or FabF | Glutaryl-ACP methyl ester + H+ + Malonyl-[acyl-carrier protein] -> 3-ketopimeloyl-ACP methyl ester + acyl carrier protein + CO2 | cytosol | - | - | -
3-ketoacyl-ACP-reductase (FabG) | 3-ketopimeloyl-ACP methyl ester + H+ + NADPH -> 3-hydroxypimeloyl-ACP methyl ester + NADP+ | cytosol | - | - | -
3-hydroxyacyl-ACP-dehydratase (FabZ) | 3-hydroxypimeloyl-ACP methyl ester -> Enoylpimeloyl-ACP methyl ester + H2O | cytosol | - | - | -
Enoyl-ACP-reductase (FabI) | Enoylpimeloyl-ACP methyl ester + H+ + NADPH -> NADP+ + Pimeloyl-ACP methyl ester | cytosol | - | - | -
Cleavage of ester from pimeloyl-ACP methyl ester (BioH) | H2O + Pimeloyl-ACP methyl ester -> H+ + methanol + Pimeloyl-ACP | cytosol | 3.1.1.85 | 1218150.3.3530_4.peg | -

Genes: 1218150.3.778.peg, WP_000800210.1, B578_RS47455, WP_000148453.1, B578_RS43925, B578_RS29405, B578_RS40270, B578_RS29410, WP_000815603.1, 1218150.3.779.peg, 1218150.3.1451.peg, 1218150.3.782.peg, 1218150.3.3530_4.peg

Subsystem: Biotin metabolism